bin26_SPAdes_re-assembly_contigs.fa_assembly.RAST.mdl (vicru93/Community-scale-metabolic-modelling-in-AD): Arginine and proline metabolism
Organism: an organism or community that the file does not name
15 reactions and 13 genes.
The model file names no subsystems; reactions are grouped by the subsystem or pathway that their identifiers have in BiGG, VMH, KEGG or MetaCyc, so a group may be only a fragment of its pathway.

reaction | equation | compartment | EC | gene rule | PMID
rxn02360_c0: trans-4-Hydroxy-L-proline 2-epimerase | trans-4-Hydroxy-L-proline <=> cis-4-Hydroxy-D-proline | cytosol | 5.1.1.8 | bin26_SPAdes_re-assembly_contigs.fa_assembly.RAST.CDS.1583_mRNA and bin26_SPAdes_re-assembly_contigs.fa_assembly.RAST.CDS.1583 | -
rxn00179_c0: ATP:L-glutamate 5-phosphotransferase | ATP + L-Glutamate => ADP + L-Glutamyl 5-phosphate | cytosol | 2.7.2.11 | bin26_SPAdes_re-assembly_contigs.fa_assembly.RAST.CDS.1837 | -
rxn00853_c0: N-Carbamoylputrescine amidohydrolase | H2O + 2 H+ + N-Carbamoylputrescine => CO2 + NH3 + Putrescine | cytosol | 3.5.1.53 | bin26_SPAdes_re-assembly_contigs.fa_assembly.RAST.CDS.1486_mRNA and bin26_SPAdes_re-assembly_contigs.fa_assembly.RAST.CDS.1486 | -
rxn15947_c0: carboxyspermidine:NADP+ oxidoreductase | NADPH + H+ + Putrescine + L-Aspartate4-semialdehyde <=> H2O + NADP + (2S)-2-amino-5-[(3-aminopropyl)amino]pentanoate | cytosol | 1.5.1.43, 1.5.1.- | bin26_SPAdes_re-assembly_contigs.fa_assembly.RAST.CDS.351 and bin26_SPAdes_re-assembly_contigs.fa_assembly.RAST.CDS.351_mRNA | -
rxn01459_c0: 4-Aminobutyraldehyde:NAD+ oxidoreductase | H2O + NADP + 4-Aminobutanal => NADPH + 2 H+ + GABA | cytosol | 1.2.1.3 | bin26_SPAdes_re-assembly_contigs.fa_assembly.RAST.CDS.676_mRNA and bin26_SPAdes_re-assembly_contigs.fa_assembly.RAST.CDS.676 | -
rxn01851_c0: 4-aminobutanal:NAD+ 1-oxidoreductase | H2O + NAD + 4-Aminobutanal => NADH + 2 H+ + GABA | cytosol | 1.2.1.19, 1.2.1.-, 1.2.1.3 | bin26_SPAdes_re-assembly_contigs.fa_assembly.RAST.CDS.676_mRNA and bin26_SPAdes_re-assembly_contigs.fa_assembly.RAST.CDS.676 | -
rxn02374_c0: L-glutamate 5-semialdehyde dehydratase (spontaneous) | L-Glutamate5-semialdehyde => H2O + H+ + 1-Pyrroline-5-carboxylate | cytosol | - | - | -
rxn09188_c0: Proline dehydrogenase | FADH2 + 1-Pyrroline-5-carboxylate => FAD + L-Proline | cytosol | 1.5.99.8 | - | -
rxn05129_c0: rxn05129 | Phosphocreatine => Phosphate + Creatinine | cytosol | - | - | -
rxn02465_c0: N-acetyl-L-glutamate-5-semialdehyde:NADP+ 5-oxidoreductase (phosphrylating) | NADPH + H+ + n-acetylglutamyl-phosphate => NADP + Phosphate + 2-Acetamido-5-oxopentanoate | cytosol | 1.2.1.38 | bin26_SPAdes_re-assembly_contigs.fa_assembly.RAST.CDS.944_mRNA and bin26_SPAdes_re-assembly_contigs.fa_assembly.RAST.CDS.944 | -
rxn01637_c0: N2-Acetyl-L-ornithine:2-oxoglutarate aminotransferase | L-Glutamate + 2-Acetamido-5-oxopentanoate => 2-Oxoglutarate + N-Acetylornithine | cytosol | 2.6.1.11 | - | -
rxn01636_c0: N2-Acetyl-L-ornithine:L-glutamate N-acetyltransferase | N-Acetylornithine + L-Glutamate => N-Acetyl-L-glutamate + Ornithine | cytosol | 2.3.1.35 | - | -
rxn01019_c0: Carbamoyl-phosphate:L-ornithine carbamoyltransferase | Ornithine + Carbamoylphosphate => Phosphate + H+ + Citrulline | cytosol | 2.1.3.3 | bin26_SPAdes_re-assembly_contigs.fa_assembly.RAST.CDS.198_mRNA and bin26_SPAdes_re-assembly_contigs.fa_assembly.RAST.CDS.198 | -
rxn00470_c0: L-ornithine carboxy-lyase (putrescine-forming) | Ornithine + H+ => CO2 + Putrescine | cytosol | 4.1.1.17 | - | -
rxn01917_c0: ATP:N-acetyl-L-glutamate 5-phosphotransferase | ATP + N-Acetyl-L-glutamate => ADP + n-acetylglutamyl-phosphate | cytosol | 2.7.2.8 | - | -